adenosine deoxyribonucleotides de novo biosynthesis II in an organism or community that the file does not name
Subsystem of BF (cumbof/muODE), a genome-scale metabolic model of an organism or community that the file does not name. It holds 21 reactions and 4 genes.

- ATP + 2'-Deoxy-5-hydroxymethylcytidine-5'-diphosphate <-> ADP + 2'-Deoxy-5-hydroxymethylcytidine-5'-triphosphate in the cytosol. ATP:2'-deoxy-5-hydroxymethylcytidine-5'-diphosphate phosphotransferase (EC 2.7.4.6), encoded by CR626927_1_3670. KEGG R00139; MetaNetX MNXR106405.
- ATP + UDP <-> ADP + UTP in the cytosol. ATP:UDP phosphotransferase (EC 2.7.4.6), encoded by CR626927_1_3670. KEGG R00156; MetaNetX MNXR101935.
- H+ + UTP + Formate -> CO2 + H2O + dUTP in the cytosol. Anaerobic Uridine desoxribonucleotide-triphosphate reductase (EC 1.1.98.6), encoded by CR626927_1_3421.
- ATP + dUDP <-> ADP + dUTP in the cytosol. ATP:dUDP phosphotransferase (EC 2.7.4.6), encoded by CR626927_1_3670. KEGG R02331; MetaNetX MNXR101938.
- ATP + GDP <-> ADP + GTP in the cytosol. ATP:GDP phosphotransferase (EC 2.7.4.6), encoded by CR626927_1_3670. KEGG R00330; MetaNetX MNXR96119.
- ATP + NDP <-> ADP + NTP in the cytosol. ATP:nucleoside-diphosphate phosphotransferase (EC 2.7.4.6), encoded by CR626927_1_3670. KEGG R00331; MetaNetX MNXR106478.
- ATP + CDP <-> ADP + CTP in the cytosol. ATP:CDP phosphotransferase (EC 2.7.4.6), encoded by CR626927_1_3670. KEGG R00570; MetaNetX MNXR101936.
- H+ + Formate + CTP -> CO2 + H2O + dCTP in the cytosol. Anaerobic Cytosine desoxribonucleotide-triphosphate reductase (EC 1.1.98.6), encoded by CR626927_1_3421.
- ATP + dCDP <-> ADP + dCTP in the cytosol. ATP:dCDP phosphotransferase (EC 2.7.4.6), encoded by CR626927_1_3670. KEGG R02326; MetaNetX MNXR101939.
- ATP + IDP <-> ADP + ITP in the cytosol. ATP:IDP phosphotransferase (EC 2.7.4.6), encoded by CR626927_1_3670. KEGG R00722; MetaNetX MNXR101941.
- ATP + dTDP <-> ADP + TTP in the cytosol. ATP:dTDP phosphotransferase (EC 2.7.4.6), encoded by CR626927_1_3670. KEGG R02093; MetaNetX MNXR101937.
- ATP + dIDP <-> ADP + dITP in the cytosol. ATP:dIDP phosphotransferase (EC 2.7.4.6), encoded by CR626927_1_3670. KEGG R03530; MetaNetX MNXR101934.
- H+ + ATP + Formate -> CO2 + H2O + dATP in the cytosol. Anaerobic Adenosine desoxribonucleotide-triphosphate reductase (EC 1.1.98.6), encoded by CR626927_1_3421.
- ATP + dADP <-> ADP + dATP in the cytosol. ATP:dADP phosphotransferase (EC 2.7.4.6), encoded by CR626927_1_3670. KEGG R01137; MetaNetX MNXR101940.
- H+ + Formate + GTP -> CO2 + H2O + dGTP in the cytosol. Anaerobic Guanine desoxribonucleotide-triphosphate reductase (EC 1.1.98.6), encoded by CR626927_1_3421.
- ATP + dGDP <-> ADP + dGTP in the cytosol. ATP:dGDP phosphotransferase (EC 2.7.4.6), encoded by CR626927_1_3670. KEGG R01857; MetaNetX MNXR96118.
- ADP + trdrd -> H2O + dADP + trdox in the cytosol. 2'-Deoxyadenosine 5'-diphosphate:oxidized-thioredoxin 2'-oxidoreductase (EC 1.17.4.1), encoded by CR626927_1_2648 and CR626927_1_2649. KEGG R02017; MetaNetX MNXR104060.
- H2O + trdox + 2'-Deoxyribonucleoside diphosphate <-> trdrd + Ribonucleoside diphosphate in the cytosol. 2'-Deoxyribonucleoside diphosphate:oxidized-thioredoxin 2'-oxidoreductase (EC 1.17.4.1), encoded by CR626927_1_2648 and CR626927_1_2649. KEGG R04294; MetaNetX MNXR108790.
- GDP + trdrd -> H2O + dGDP + trdox in the cytosol. 2'-Deoxyguanosine 5'-diphosphate:oxidized-thioredoxin 2'-oxidoreductase (EC 1.17.4.1), encoded by CR626927_1_2648 and CR626927_1_2649. KEGG R02019; MetaNetX MNXR104062.
- UDP + trdrd -> H2O + dUDP + trdox in the cytosol. 2'-Deoxyuridine 5'-diphosphate:oxidized-thioredoxin 2'-oxidoreductase (EC 1.17.4.1), encoded by CR626927_1_2648 and CR626927_1_2649. KEGG R02018; MetaNetX MNXR104066.
- CDP + trdrd -> H2O + dCDP + trdox in the cytosol. 2'-Deoxycytidine diphosphate:oxidized-thioredoxin 2'-oxidoreductase (EC 1.17.4.1), encoded by CR626927_1_2648 and CR626927_1_2649. KEGG R02024; MetaNetX MNXR104064.